Alternate Carbon Metabolism in Lactobacillus paracasei ATCC 334
Subsystem of EMBL GEMs Lactobacillus paracasei ATCC 334, a genome-scale metabolic model of Lactobacillus paracasei ATCC 334. It holds 71 reactions and 61 genes.
The model file names no subsystems; reactions are grouped by the subsystem or pathway that their identifiers have in BiGG, VMH, KEGG or MetaCyc, so a group may be only a fragment of its pathway.

- 5-Dehydro-D-gluconate + H+ + NADPH ⇌ D-Gluconate + NADP+ in the cytosol. 5-dehydro-D-gluconate reductase (EC 1.1.1.69), encoded by YP_805768.1.
- ATP + D-Gluconate → 6-Phospho-D-gluconate + ADP + H+ in the cytosol. Gluconokinase (EC 2.7.1.12), encoded by YP_805533.1.
- Arbutin 6-phosphate + H2O → D-Glucose 6-phosphate + Hydroquinone in the cytosol. Arbutin 6-phosphate glucohydrolase (EC 3.2.1.86), encoded by YP_806337.1 or YP_806992.1 or YP_807380.1.
- D-Glucose 1-phosphate ⇌ D-Glucose 6-phosphate in the cytosol. Phosphoglucomutase (EC 5.4.2.5), encoded by YP_805675.1 or YP_806256.1 or YP_806418.1.
- N-acetylmuramate 6-phosphate + H2O → N-Acetyl-D-glucosamine 6-phosphate + D-Lactate in the cytosol. N-acetylmuramate 6-phosphate hydrolase (EC 4.2.1.126), encoded by YP_805426.1.
- N-Acetyl-D-glucosamine 6-phosphate + H2O → Acetate + D-Glucosamine 6-phosphate in the cytosol. N-acetylglucosamine-6-phosphate deacetylase (EC 3.5.1.25), encoded by YP_807020.1.
- D-Glucosamine 6-phosphate + H2O → D-Fructose 6-phosphate + Ammonium in the cytosol. Glucosamine-6-phosphate deaminase (EC 3.5.99.6), encoded by YP_808039.1.
- D-Fructose 6-phosphate + H2O → D-Fructose + Phosphate in the cytosol. D-fructose 6-phosphate phosphatase, encoded by YP_805332.1 or YP_808014.1.
- ATP + D-Fructose → ADP + D-Fructose 6-phosphate + H+ in the cytosol. Hexokinase (D-fructose:ATP) (EC 2.7.1.4), no gene assigned.
- D-Mannitol 1-phosphate + NAD+ ⇌ D-Fructose 6-phosphate + H+ + NADH in the cytosol. Mannitol-1-phosphate 5-dehydrogenase (EC 1.1.1.17), encoded by YP_808035.1.
- D-Mannose 6-phosphate ⇌ D-Fructose 6-phosphate in the cytosol. Mannose-6-phosphate isomerase (EC 5.3.1.8), encoded by YP_805594.1.
- N-Acetyl-D-mannosamine 6-phosphate ⇌ N-Acetyl-D-glucosamine 6-phosphate in the cytosol. N-acetylmannosamine 6-phosphate epimerase (EC 5.1.3.9), no gene assigned.
- N-Acetylneuraminate → N-Acetyl-D-mannosamine + Pyruvate in the cytosol. N-Acetylneuraminate lyase (EC 4.1.3.3), no gene assigned.
- N-Acetyl-D-mannosamine + ATP → N-Acetyl-D-mannosamine 6-phosphate + ADP + H+ in the cytosol. N-acetyl-D-mannosamine kinase (EC 2.7.1.60), encoded by YP_806186.1.
- D Arabinose ⇌ D-Ribulose in the cytosol. L-fucose isomerase (EC 5.3.1.3), encoded by YP_807422.1.
- L-ascorbate-6-phosphate + H2O → 3-keto-L-gulonate-6-phosphate + H+ in the cytosol. L-ascorbate 6-phosphate lactonase (EC 3.1.1.-), encoded by YP_807895.1.
- 3-keto-L-gulonate-6-phosphate + H+ → CO2 + L-Xylulose 5-phosphate in the cytosol. 3-keto-L-gulonate 6-phosphate decarboxylase (EC 4.1.1.85), encoded by YP_807891.1.
- L-Xylulose 5-phosphate → L-Ribulose 5-phosphate in the cytosol. L-xylulose 5-phosphate 3-epimerase (EC 5.1.3.22), encoded by YP_807889.1.
- L-Ribulose 5-phosphate ⇌ D-Xylulose 5-phosphate in the cytosol. L-ribulose-phosphate 4-epimerase (EC 5.1.3.4), encoded by YP_807887.1.
- H2O + 6pgg c → D-Glucose 6-phosphate + D-Glucose in the cytosol. 6-phospho-beta-glucosidase, encoded by YP_806992.1.
- Butanal + H2O + Ferredoxin (oxidized form 4:2) ⇌ Butyrate (n-C4:0) + 3 H+ + Ferredoxin (reduced form 4:2) in the cytosol. Butyraldehyde:ferredoxin oxidoreductase, no gene assigned.
- 2-Oxobutanoate + CoA + Ferredoxin (oxidized form 4:2) ⇌ CO2 + H+ + Propanoyl-CoA + Ferredoxin (reduced form 4:2) in the cytosol. Pyruvate synthase, no gene assigned.
- 4-Methyl-2-oxopentanoate + CoA + Ferredoxin (oxidized form 4:2) ⇌ CO2 + H+ + Isovaleryl-CoA + Ferredoxin (reduced form 4:2) in the cytosol. 4-methyl-2-oxopentaoate dehydrogenase (ferredoxin), no gene assigned.
- 3-Methyl-2-oxobutanoate + CoA + Ferredoxin (oxidized form 4:2) ⇌ CO2 + H+ + Isobutyryl-CoA + Ferredoxin (reduced form 4:2) in the cytosol. 3-methyl-2-oxobutanoate dehydrogenase (ferredoxin), no gene assigned.
- Phosphate + Propanoyl-CoA → CoA + Propanoyl phosphate in the cytosol. Phosphate acetyltransferase (EC 2.3.1.8), encoded by YP_806234.1.
- ADP + Propanoyl phosphate ⇌ ATP + Propionate (n-C3:0) in the cytosol. Propionate kinase (EC 2.7.2.15), encoded by YP_805472.1.
- ATP + CoA + Propionate (n-C3:0) → ADP + Phosphate + Propanoyl-CoA in the cytosol. Acetate-CoA ligase (ADP-forming) (EC 6.2.1.13), no gene assigned.
- 2-Dehydro-3-deoxy-D-gluconate + ATP → 2-Dehydro-3-deoxy-D-gluconate 6-phosphate + ADP + H+ in the cytosol. 2-dehydro-3-deoxygluconokinase (EC 2.7.1.45), encoded by YP_807834.1.
- ATP + Deoxyribose → 2-Deoxy-D-ribose 5-phosphate + ADP + H+ in the cytosol. Deoxyribokinase (EC 2.7.1.15), encoded by YP_805614.1.
- 2-Deoxy-D-ribose 5-phosphate → Acetaldehyde + Glyceraldehyde 3-phosphate in the cytosol. Deoxyribose-phosphate aldolase (EC 4.1.2.4), encoded by YP_805580.1.
- D-Tagatose 1,6-biphosphate ⇌ Dihydroxyacetone phosphate + Glyceraldehyde 3-phosphate in the cytosol. Tagatose-bisphosphate aldolase (EC 4.1.2.40), encoded by YP_807760.1.
- Glycerol 3-phosphate + NADP+ ⇌ Dihydroxyacetone phosphate + H+ + NADPH in the cytosol. Glycerol-3-phosphate dehydrogenase (NADP) (EC 1.1.1.94), encoded by YP_806188.1.
- 2-Deoxy-D-ribose 1-phosphate ⇌ 2-Deoxy-D-ribose 5-phosphate in the cytosol. Phosphopentomutase 2 (deoxyribose) (EC 5.4.2.7), encoded by YP_805581.1 or YP_807527.1.
- H2O + Sucrose 6-phosphate → D-Fructose + D-Glucose 6-phosphate in the cytosol. Beta-fructofuranosidase (EC 3.2.1.26), encoded by YP_807296.1.
- ATP + D-Fructose 1-phosphate → ADP + D-Fructose 1,6-bisphosphate + H+ in the cytosol. Fructose-1-phosphate kinase (EC 2.7.1.56), encoded by YP_806569.1.
- H2O + Melibiose → D-Galactose + D-Glucose in the cytosol. A-galactosidase (melibiose) (EC 3.2.1.22), encoded by YP_805702.1 or YP_806273.1 or YP_807273.1.
- ATP + D-Galactose ⇌ ADP + Alpha-D-Galactose 1-phosphate + H+ in the cytosol. Galactokinase (EC 2.7.1.6), encoded by YP_805946.1.
- (3S)-3-Hydroxyadipyl-CoA + NAD+ ⇌ H+ + NADH + 3-Oxoadipyl-CoA in the cytosol. 3-hydroxyadipyl-CoA dehydrogenase (NAD+) (EC 1.1.1.35), no gene assigned.
- Hydroxypyruvate ⇌ 2-Hydroxy-3-oxopropanoate in the cytosol. Hydroxypyruvate isomerase (EC 5.3.1.22), no gene assigned.
- 2-Hydroxy-3-oxopropanoate + H+ + NADH ⇌ (R)-Glycerate + NAD+ in the cytosol. Tartronate semialdehyde reductase (EC 1.1.1.60), encoded by YP_808022.1.
- H+ + Hydroxypyruvate + NADH → (R)-Glycerate + NAD+ in the cytosol. Hydroxypyruvate reductase (NADH) (EC 1.1.1.81), encoded by YP_805502.1.
- 5-Dehydro-D-gluconate + H+ + NADH ⇌ L-Idonate + NAD+ in the cytosol. L-idonate 5-dehydrogenase (EC 1.1.1.366), no gene assigned.
- Myo-Inositol + NADP+ ⇌ H+ + NADPH + 2-Inosose in the cytosol. Ketoinositol reductase, no gene assigned.
- H2O + Lactose → D-Galactose + D-Glucose in the cytosol. B-galactosidase (EC 3.2.1.23), encoded by YP_805684.1.
- H2O + L-Lactaldehyde + NAD+ → 2 H+ + L-Lactate + NADH in the cytosol. Lactaldehyde dehydrogenase (EC 1.2.1.22), encoded by YP_807602.1.
- H+ + L-Lactaldehyde + NADH ⇌ (S)-Propane-1,2-diol + NAD+ in the cytosol. Lacaldehyde reductase (S-propane-1,2-diol forming) (EC 1.1.1.77), no gene assigned.
- H2O + Maltoheptaose → D-Glucose + Maltohexaose in the cytosol. Maltodextrin glucosidase (maltoheptaose) (EC 3.2.1.20), encoded by YP_805702.1 or YP_805704.1 or YP_807232.1.
- H2O + Maltohexaose → D-Glucose + Maltopentaose in the cytosol. Maltodextrin glucosidase (maltohexaose) (EC 3.2.1.20), encoded by YP_805702.1 or YP_805704.1 or YP_807232.1.
- H2O + Maltopentaose → D-Glucose + Maltotetraose in the cytosol. Maltodextrin glucosidase (maltopentaose) (EC 3.2.1.74), encoded by YP_805702.1 or YP_805704.1 or YP_807232.1.
- H2O + Maltotetraose → D-Glucose + Maltotriose in the cytosol. Maltodextrin glucosidase (maltotetraose), encoded by YP_805702.1 or YP_805704.1 or YP_807232.1.
- H2O + Maltotriose → D-Glucose + Maltose in the cytosol. Maltodextrin glucosidase (maltotriose) (EC 3.2.1.20), encoded by YP_805702.1 or YP_805704.1 or YP_807232.1.
- Succinyl-CoA → (R)-Methylmalonyl-CoA in the cytosol. Methylmalonyl-CoA mutase (EC 5.4.99.2), encoded by YP_807528.1.
- (R)-Methylmalonyl-CoA ⇌ (S)-Methylmalonyl-CoA in the cytosol. Methylmalonyl-CoA epimerase (EC 5.1.99.1), no gene assigned.
- 2-Oxobutanoate + CoA → Formate + Propanoyl-CoA in the cytosol. 2-Oxobutanoate formate lyase (EC 2.3.1.54), encoded by YP_806630.1 or (YP_806630.1 and YP_806632.1).
- ATP + D-Tagatose 6-phosphate → ADP + H+ + D-Tagatose 1,6-biphosphate in the cytosol. Phosphofructokinase (EC 2.7.1.56), encoded by YP_805959.1 or YP_806584.1.
- 2-Phosphoglycolate + H2O → Glycolate + Phosphate in the cytosol. Phosphoglycolate phosphatase (EC 3.1.3.18), encoded by YP_805964.1 or YP_806032.1.
- Glycolate + Ubiquinone-8 → Glyoxylate + Ubiquinol-8 in the cytosol. Glycolate oxidase, encoded by YP_807495.1.
- Glycolate + Menaquinone 8 → Glyoxylate + Menaquinol 8 in the cytosol. Glycolate oxidase, encoded by YP_807495.1.
- 2-Demethylmenaquinone 8 + Glycolate → 2-Demethylmenaquinol 8 + Glyoxylate in the cytosol. Glycolate oxidase, encoded by YP_807495.1.
- D-Mannose 1-phosphate ⇌ D-Mannose 6-phosphate in the cytosol. Phosphomannomutase (EC 5.4.2.8), encoded by YP_806190.1.
- H2O + D-Mannose 6-phosphate → D-Mannose + Phosphate in the cytosol. Mannose 6-phosphate phosphatase, encoded by YP_805332.1 or YP_806099.1 or YP_808014.1.
- ATP + D-Mannose → ADP + H+ + D-Mannose 6-phosphate in the cytosol. Hexokinase (D-mannose:ATP) (EC 2.7.1.7), no gene assigned.
- Alpha-D-Ribose 1-phosphate ⇌ Alpha-D-Ribose 5-phosphate in the cytosol. Phosphopentomutase (EC 5.4.2, 5.4.2.2, 5.4.2.7), encoded by YP_805581.1 or YP_805683.1 or YP_807527.1.
- H2O + Alpha-D-Ribose 5-phosphate → Phosphate + D-Ribose in the cytosol. Ribose 5-phosphate phosphatase, encoded by YP_805332.1 or YP_808014.1.
- ATP + D-Ribose → ADP + H+ + Alpha-D-Ribose 5-phosphate in the cytosol. Ribokinase (EC 2.7.1.15), encoded by YP_805614.1.
- H2O + Sucrose → D-Fructose + D-Glucose in the cytosol. Sucrose hydrolyzing enzyme (EC 3.2.1.48), encoded by YP_805704.1 or YP_807296.1.
- H2O + Alpha,alpha'-Trehalose 6-phosphate → D-Glucose 6-phosphate + D-Glucose in the cytosol. Trehalose-6-phosphate hydrolase (EC 3.2.1.93), encoded by YP_805704.1 or YP_805914.1 or YP_806220.1 or YP_807294.1.
- UDPglucose ⇌ UDPgalactose in the cytosol. UDPglucose 4-epimerase (EC 5.1.3.2), encoded by YP_805947.1 or YP_807215.1.
- Glycerol 3-phosphate + H2O → Glycerol + Phosphate in the cytosol. Glycerol-3-phosphatase (EC 3.1.3.21), encoded by YP_805332.1 or YP_808014.1.
- Glycerol + NAD+ → Dihydroxyacetone + H+ + NADH in the cytosol. Glycerol dehydrogenase (EC 1.1.1.6), encoded by YP_808048.1.
- ATP + Glycerol → ADP + Glycerol 3-phosphate + H+ in the cytosol. Glycerol kinase (EC 2.7.1.30), encoded by YP_805945.1 or YP_807818.1.